Glycolysis / Gluconeogenesis;Alanine and aspartate metabolism in an organism or community that the file does not name
Subsystem of iRC1080 (opencobra/m_model_collection), a genome-scale metabolic model of an organism or community that the file does not name. It holds 5 reactions and 10 genes.
The model file names no subsystems; reactions are grouped by the subsystem or pathway that their identifiers have in BiGG, VMH, KEGG or MetaCyc, so a group may be only a fragment of its pathway.

1. pyruvate dehydrogenase (lipoamide), mitochondrial irreversible (PDHam1mi), EC 1.2.4.1, 2.2.1.6, 4.1.1.1
   Thiamine diphosphate + H+ + Pyruvate => 2-(alpha-Hydroxyethyl)thiamine diphosphate + CO2  (mitochondria)
   Genes: (CRv4_Au5.s1.g2234.t1 [CRv4_Au5_DOT_s1_DOT_g2234_DOT_t1] and CRv4_Au5.s7.g14191.t1 [CRv4_Au5_DOT_s7_DOT_g14191_DOT_t1]) or (CRv4_Au5.s1.g2234.t1 [CRv4_Au5_DOT_s1_DOT_g2234_DOT_t1] and CRv4_Au5.s3.g10466.t1 [CRv4_Au5_DOT_s3_DOT_g10466_DOT_t1]) or (CRv4_Au5.s23.g9893.t1 [CRv4_Au5_DOT_s23_DOT_g9893_DOT_t1] and CRv4_Au5.s29.g10106.t1 [CRv4_Au5_DOT_s29_DOT_g10106_DOT_t1])

2. pyruvate dehydrogenase (dihydrolipoamide acetyltransferase) (PDHe2r), EC 2.3.1.12, 2.3.1.168
   CoA + S-Acetyldihydrolipoamide <=> Dihydrolipoamide + Acetyl-CoA  (mitochondria)
   Genes: CRv4_Au5.s6.g12446.t1 [CRv4_Au5_DOT_s6_DOT_g12446_DOT_t1] or CRv4_Au5.s29.g10094.t1 [CRv4_Au5_DOT_s29_DOT_g10094_DOT_t1]

3. pyruvate dehydrogenase (acetyl-transferring) (PDHam1hi), EC 1.2.4.1, 2.2.1.6, 4.1.1.1
   H+ + Pyruvate + Thiamine diphosphate => CO2 + 2-(alpha-Hydroxyethyl)thiamine diphosphate  (chloroplast)
   Genes: (CRv4_Au5.s2.g8797.t1 [CRv4_Au5_DOT_s2_DOT_g8797_DOT_t1] and CRv4_Au5.s3.g11028.t1 [CRv4_Au5_DOT_s3_DOT_g11028_DOT_t1]) or (CRv4_Au5.s23.g9893.t1 [CRv4_Au5_DOT_s23_DOT_g9893_DOT_t1] and CRv4_Au5.s29.g10106.t1 [CRv4_Au5_DOT_s29_DOT_g10106_DOT_t1])

4. Pyruvate dehydrogenase (lipoamide), chloroplast irreversible (PDHam2hi), EC 1.2.4.1
   Lipoamide + 2-(alpha-Hydroxyethyl)thiamine diphosphate => S-Acetyldihydrolipoamide + Thiamine diphosphate  (chloroplast)
   Genes: (CRv4_Au5.s2.g8797.t1 [CRv4_Au5_DOT_s2_DOT_g8797_DOT_t1] and CRv4_Au5.s3.g11028.t1 [CRv4_Au5_DOT_s3_DOT_g11028_DOT_t1]) or (CRv4_Au5.s23.g9893.t1 [CRv4_Au5_DOT_s23_DOT_g9893_DOT_t1] and CRv4_Au5.s29.g10106.t1 [CRv4_Au5_DOT_s29_DOT_g10106_DOT_t1])

5. pyruvate dehydrogenase (dihydrolipoamide acetyltransferase), chloroplast (PDHe2hr), EC 2.3.1.12, 2.3.1.168
   S-Acetyldihydrolipoamide + CoA <=> Acetyl-CoA + Dihydrolipoamide  (chloroplast)
   Genes: CRv4_Au5.s3.g10333.t1 [CRv4_Au5_DOT_s3_DOT_g10333_DOT_t1]

Genes: CRv4_Au5.s2.g8797.t1, CRv4_Au5.s3.g11028.t1, CRv4_Au5.s23.g9893.t1, CRv4_Au5.s29.g10106.t1, CRv4_Au5.s1.g2234.t1, CRv4_Au5.s7.g14191.t1, CRv4_Au5.s3.g10466.t1, CRv4_Au5.s3.g10333.t1, CRv4_Au5.s6.g12446.t1, CRv4_Au5.s29.g10094.t1